Pathway: Aminoacyl-tRNA biosynthesis - Endosymbiont of Pachyrhynchus infernalis
KEGG pathway eop00970
Organism: Endosymbiont of Pachyrhynchus infernalis (Prokaryotes > Bacteria > other Gammaproteobacteria > Nardonella)
Projected from a reference pathway through KEGG orthologs, so not all of it need apply to this organism.
Only part of this genome's gene assignments is listed here.
Class: Genetic Information Processing > Translation

Reactions:
L-Tyrosine => L-Tyrosyl-tRNA(Tyr). ATP + L-Tyrosine + tRNA(Tyr) <=> AMP + Diphosphate + L-Tyrosyl-tRNA(Tyr) (R02918, EC 6.1.1.1). Catalysed by tyrosyl-tRNA synthetase: tyrS (NARPIN1_00750).
L-Alanine => L-Alanyl-tRNA. ATP + L-Alanine + tRNA(Ala) <=> AMP + Diphosphate + L-Alanyl-tRNA (R03038, EC 6.1.1.7). Catalysed by alanyl-tRNA synthetase: alaS (NARPIN1_00820).
L-Arginine => L-Arginyl-tRNA(Arg). ATP + L-Arginine + tRNA(Arg) <=> AMP + Diphosphate + L-Arginyl-tRNA(Arg) (R03646, EC 6.1.1.19). Catalysed by arginyl-tRNA synthetase: argS (NARPIN1_01660).
L-Asparagine => L-Asparaginyl-tRNA(Asn). ATP + L-Asparagine + tRNA(Asn) <=> AMP + Diphosphate + L-Asparaginyl-tRNA(Asn) (R03648, EC 6.1.1.22). Catalysed by asparaginyl-tRNA synthetase: asnS (NARPIN1_01540).
L-Cysteine => L-Cysteinyl-tRNA(Cys). ATP + L-Cysteine + tRNA(Cys) <=> AMP + Diphosphate + L-Cysteinyl-tRNA(Cys) (R03650, EC 6.1.1.16). Catalysed by cysteinyl-tRNA synthetase: cysS (NARPIN1_02080).
L-Glutamine => Glutaminyl-tRNA. ATP + L-Glutamine + tRNA(Gln) <=> AMP + Diphosphate + Glutaminyl-tRNA (R03652, EC 6.1.1.18). Catalysed by glutaminyl-tRNA synthetase: glnS (NARPIN1_00640).
Glycine => Glycyl-tRNA(Gly). ATP + Glycine + tRNA(Gly) <=> AMP + Diphosphate + Glycyl-tRNA(Gly) (R03654, EC 6.1.1.14). Catalysed by glycyl-tRNA synthetase alpha chain: glyQ (NARPIN1_00480); glycyl-tRNA synthetase beta chain: glyS (NARPIN1_00490).
L-Histidine => L-Histidyl-tRNA(His). ATP + L-Histidine + tRNA(His) <=> AMP + Diphosphate + L-Histidyl-tRNA(His) (R03655, EC 6.1.1.21). Catalysed by histidyl-tRNA synthetase: hisS (NARPIN1_00500).
L-Isoleucine => L-Isoleucyl-tRNA(Ile). ATP + L-Isoleucine + tRNA(Ile) <=> AMP + Diphosphate + L-Isoleucyl-tRNA(Ile) (R03656, EC 6.1.1.5). Catalysed by isoleucyl-tRNA synthetase: ileS (NARPIN1_01830).
L-Leucine => L-Leucyl-tRNA. ATP + L-Leucine + tRNA(Leu) <=> AMP + Diphosphate + L-Leucyl-tRNA (R03657, EC 6.1.1.4). Catalysed by leucyl-tRNA synthetase: leuS (NARPIN1_02100).
L-Lysine => L-Lysyl-tRNA. ATP + L-Lysine + tRNA(Lys) <=> AMP + Diphosphate + L-Lysyl-tRNA (R03658, EC 6.1.1.6). Catalysed by lysyl-tRNA synthetase, class II: lysS (NARPIN1_00040).
L-Methionine => L-Methionyl-tRNA. ATP + L-Methionine + tRNA(Met) <=> AMP + Diphosphate + L-Methionyl-tRNA (R03659, EC 6.1.1.10). Catalysed by methionyl-tRNA synthetase: metG (NARPIN1_00360).
L-Methionyl-tRNA + 10-Formyltetrahydrofolate <=> Tetrahydrofolate + N-Formylmethionyl-tRNA (R03940, EC 2.1.2.9). Catalysed by methionyl-tRNA formyltransferase: fmt (NARPIN1_01260).
L-Phenylalanine => L-Phenylalanyl-tRNA(Phe). ATP + L-Phenylalanine + tRNA(Phe) <=> AMP + Diphosphate + L-Phenylalanyl-tRNA(Phe) (R03660, EC 6.1.1.20). Catalysed by phenylalanyl-tRNA synthetase alpha chain: pheS (NARPIN1_01320); phenylalanyl-tRNA synthetase beta chain: pheT (NARPIN1_01310).
L-Proline => L-Prolyl-tRNA(Pro). ATP + L-Proline + tRNA(Pro) <=> AMP + Diphosphate + L-Prolyl-tRNA(Pro) (R03661, EC 6.1.1.15). Catalysed by prolyl-tRNA synthetase: proS (NARPIN1_02460).
L-Serine => L-Seryl-tRNA(Ser). ATP + L-Serine + tRNA(Ser) <=> AMP + Diphosphate + L-Seryl-tRNA(Ser) (R03662, EC 6.1.1.11). Catalysed by seryl-tRNA synthetase: serS (NARPIN1_00090).
L-Threonine => L-Threonyl-tRNA(Thr). ATP + L-Threonine + tRNA(Thr) <=> AMP + Diphosphate + L-Threonyl-tRNA(Thr) (R03663, EC 6.1.1.3). Catalysed by threonyl-tRNA synthetase: thrS (NARPIN1_01360).
L-Tryptophan => L-Tryptophanyl-tRNA(Trp). ATP + L-Tryptophan + tRNA(Trp) <=> AMP + Diphosphate + L-Tryptophanyl-tRNA(Trp) (R03664, EC 6.1.1.2). Catalysed by tryptophanyl-tRNA synthetase: trpS (NARPIN1_02230).
L-Valine => L-Valyl-tRNA(Val). ATP + L-Valine + tRNA(Val) <=> AMP + Diphosphate + L-Valyl-tRNA(Val) (R03665, EC 6.1.1.9). Catalysed by valyl-tRNA synthetase: valS (NARPIN1_01910).
L-Aspartate => L-Aspartyl-tRNA(Asp). tRNA(Asp) + L-Aspartate + ATP <=> L-Aspartyl-tRNA(Asp) + Diphosphate + AMP (R05577, EC 6.1.1.12). Catalysed by aspartyl-tRNA synthetase: aspS (NARPIN1_00450).
L-Glutamate => L-Glutamyl-tRNA(Glu). tRNA(Glu) + L-Glutamate + ATP <=> L-Glutamyl-tRNA(Glu) + Diphosphate + AMP (R05578, EC 6.1.1.17). Catalysed by glutamyl-tRNA synthetase: gltX (NARPIN1_01750).
L-Serine => L-Seryl-tRNA(Sec). ATP + L-Serine + tRNA(Sec) <=> AMP + Diphosphate + L-Seryl-tRNA(Sec) (R08218, EC 6.1.1.11). Catalysed by seryl-tRNA synthetase: serS.

Other genes on the map:
NARPIN1_00250: tRNA-Glu [K14224]
NARPIN1_01730: tRNA-His [K14226]
NARPIN1_00280: tRNA-Phe [K14231]
NARPIN1_00220: tRNA-Trp [K14235]
